A KEGG organism pathway
Organism: Candidate division SR1 bacterium RAAC1_SR1_1 (Prokaryotes > Bacteria > Bacteria incertae sedis > unclassified Absconditabacteria)
Projected from a reference pathway through KEGG orthologs, so not all of it need apply to this organism.
Only part of this genome's gene assignments is listed here.

Reactions
UDP-N-acetylmuramoyl-L-alanine => UDP-N-acetylmuramoyl-L-alanyl-D-glutamate. ATP + UDP-N-acetylmuramoyl-L-alanine + D-Glutamate <=> ADP + Orthophosphate + UDP-N-acetylmuramoyl-L-alanyl-D-glutamate (R02783, EC 6.3.2.9). Catalysed by UDP-N-acetylmuramoylalanine--D-glutamate ligase: P148_SR1C001G0600.
UDPMurNAc(oyl-L-Ala-D-gamma-Glu-L-Lys-D-Ala-D-Ala) + di-trans,poly-cis-Undecaprenyl phosphate => MurAc(oyl-L-Ala-D-gamma-Glu-L-Lys-D-Ala-D-Ala)-diphospho-undecaprenol. UDPMurNAc(oyl-L-Ala-D-gamma-Glu-L-Lys-D-Ala-D-Ala) + di-trans,poly-cis-Undecaprenyl phosphate <=> UMP + MurAc(oyl-L-Ala-D-gamma-Glu-L-Lys-D-Ala-D-Ala)-diphospho-undecaprenol (R05629, EC 2.7.8.13). Catalysed by phospho-N-acetylmuramoyl-pentapeptide-transferase: mraY (P148_SR1C001G0057).
UDP-N-acetylmuramoyl-L-alanyl-D-glutamyl-6-carboxy-L-lysyl-D-alanyl-D-alanine + di-trans,poly-cis-Undecaprenyl phosphate => Undecaprenyl-diphospho-N-acetylmuramoyl-L-alanyl-D-glutamyl-meso-2,6-diaminopimeloyl-D-alanyl-D-alanine. UDP-N-acetylmuramoyl-L-alanyl-D-glutamyl-6-carboxy-L-lysyl-D-alanyl-D-alanine + di-trans,poly-cis-Undecaprenyl phosphate <=> UMP + Undecaprenyl-diphospho-N-acetylmuramoyl-L-alanyl-D-glutamyl-meso-2,6-diaminopimeloyl-D-alanyl-D-alanine (R05630, EC 2.7.8.13). Catalysed by phospho-N-acetylmuramoyl-pentapeptide-transferase: mraY.
trans,trans-Farnesyl diphosphate => di-trans,poly-cis-Undecaprenyl diphosphate. trans,trans-Farnesyl diphosphate + 8 Isopentenyl diphosphate <=> di-trans,poly-cis-Undecaprenyl diphosphate + 8 Diphosphate (R06447, EC 2.5.1.31). Catalysed by undecaprenyl diphosphate synthase: P148_SR1C001G0475.

Other genes on the map
P148_SR1C001G0910: Stage V sporulation protein E [K03588; EC 2.4.99.28]
P148_SR1C001G0962: hypothetical protein [K07260; EC 3.4.17.14]
P148_SR1C001G0373: Penicillin-binding protein, transpeptidase protein [K08384]

Name of this pathway: Peptidoglycan biosynthesis - Candidate division SR1 bacterium RAAC1_SR1_1
KEGG pathway srb00550
Class: Metabolism > Glycan biosynthesis and metabolism
